One subsystem of Lactobacillus kunkeei EFB6 (Tjmoutinho/Lactobacillus), a genome-scale metabolic model of Apilactobacillus kunkeei EFB6: 11 reactions and 6 genes.
The model file names no subsystems; reactions are grouped by the subsystem or pathway that their identifiers have in BiGG, VMH, KEGG or MetaCyc, so a group may be only a fragment of its pathway.

1. ATP:pantothenate 4'-phosphotransferase, EC 2.7.1.33
   ATP + PAN <-> ADP + H+ + 4-phosphopantothenate  (cytosol)
   Genes: 1419324_._3_._peg_._1181 or 1419324_._3_._peg_._1181

2. (R)-4'-Phosphopantothenate:L-cysteine ligase, EC 6.3.2.5
   CTP + L-Cysteine + 4-phosphopantothenate -> PPi + CMP + 2 H+ + (R)-4'-Phosphopantothenoyl-L-cysteine  (cytosol)
   Genes: 1419324_._3_._peg_._16

3. ATP:pantothenate 4'-phosphotransferase, EC 2.7.1.33
   ATP + N-Pantothenoylcysteine <-> ADP + H+ + (R)-4'-Phosphopantothenoyl-L-cysteine  (cytosol)
   Genes: 1419324_._3_._peg_._1181

4. N-[(R)-4'-Phosphopantothenoyl]-L-cysteine carboxy-lyase, EC 4.1.1.36
   H+ + (R)-4'-Phosphopantothenoyl-L-cysteine -> CO2 + Phosphopantetheine  (cytosol)
   Genes: 1419324_._3_._peg_._16 and 1419324_._3_._peg_._16

5. ATP:pantetheine-4'-phosphate adenylyltransferase, EC 2.7.7.3
   ATP + Phosphopantetheine <-> PPi + Dephospho-CoA  (cytosol)
   Genes: 1419324_._3_._peg_._847

6. ATP:dephospho-CoA 3'-phosphotransferase, EC 2.7.1.24
   ATP + Dephospho-CoA -> ADP + CoA + H+  (cytosol)
   Genes: 1419324_._3_._peg_._111

7. ATP:pantothenate 4'-phosphotransferase, EC 2.7.1.33, 2.7.1.34
   ATP + Pantetheine <-> ADP + H+ + Phosphopantetheine  (cytosol)
   Genes: 1419324_._3_._peg_._1181

8. [Acyl-carrier-protein] 4'-pantetheine-phosphohydrolase, EC 3.1.4.14
   2 H+ + Phosphopantetheine + apo-ACP -> H2O + ACP  (cytosol)

9. (R)-4'-Phosphopantothenate:L-cysteine ligase, EC 6.3.2.5, 6.3.2.51
   ATP + L-Cysteine + 4-phosphopantothenate -> PPi + AMP + 2 H+ + (R)-4'-Phosphopantothenoyl-L-cysteine  (cytosol)
   Genes: 1419324_._3_._peg_._16

10. (R)-Pantoate:NADP+ 2-oxidoreductase, EC 1.1.1.169
   NADP + Pantoate <-> NADPH + H+ + 2-Dehydropantoate  (cytosol)
   Genes: 1419324_._3_._peg_._79 or 1419324_._3_._peg_._79

11. 5,10-Methylenetetrahydrofolate:3-methyl-2-oxobutanoate hydroxymethyltransferase, EC 2.1.2.11
   H2O + 3-Methyl-2-oxobutanoate + 5-10-Methylenetetrahydrofolate <-> Tetrahydrofolate + 2-Dehydropantoate  (cytosol)
   Genes: 1419324_._3_._peg_._968

Genes: 1419324_._3_._peg_._16, 1419324_._3_._peg_._111, 1419324_._3_._peg_._847, 1419324_._3_._peg_._1181, 1419324_._3_._peg_._79, 1419324_._3_._peg_._968

Subsystem: Pantothenate and CoA biosynthesis